Glycerolipid metabolism in Acinetobacter lwoffii
Subsystem of 28090.0 (lanl/friendlyNets), a genome-scale metabolic model of Acinetobacter lwoffii. It holds 4 reactions and 11 genes.
The model file names no subsystems; reactions are grouped by the subsystem or pathway that their identifiers have in BiGG, VMH, KEGG or MetaCyc, so a group may be only a fragment of its pathway.

1. ATP:glycerol 3-phosphotransferase, EC 2.7.1.30
   ATP + Glycerol -> ADP + H+ + Glycerol-3-phosphate  (cytosol)
   Genes: QKU22423.1

2. Glycerol:NAD+ oxidoreductase, EC 1.1.1.-, 1.1.1.1, 1.1.1.21
   NAD + Glycerol <-> NADH + H+ + D-Glyceraldehyde  (cytosol)
   Genes: QKU20921.1 or QKU20260.1 or QKU21327.1 or QKU23105.1

3. D-Glyceraldehyde:NAD+ oxidoreductase, EC 1.2.1.3
   H2O + NAD + D-Glyceraldehyde -> NADH + 2 H+ + Glycerate  (cytosol)
   Genes: QKU21303.1 or QKU23103.1 or QKU23230.1 or QKU22749.1 or QKU20302.1

4. ATP:glycerone phosphotransferase, EC 2.7.1.29
   ATP + Glycerone -> ADP + H+ + Glycerone-phosphate  (cytosol)
   Genes: QKU22349.1

Genes: QKU22423.1, QKU20921.1, QKU20260.1, QKU21327.1, QKU23105.1, QKU22349.1, QKU21303.1, QKU23103.1, QKU23230.1, QKU22749.1, QKU20302.1